One subsystem of GCA_003697165.2 (dienerlab/2026_strain_course), a genome-scale metabolic model of an organism or community that the file does not name: 5 reactions and 5 genes.

reaction | equation | compartment | EC | gene rule | PMID
GTP 7,8-8,9-dihydrolase (diphosphate-forming) | 3 H2O + GTP → PPi + 3 H+ + Formate + 2,5-Diamino-6-(5'-phosphoribosylamino)-4-pyrimidineone | cytosol | 3.5.4.25 | CP033092_2_2503 | -
2,5-Diamino-6-hydroxy-4-(5-phosphoribosylamino)-pyrimidine 2-aminohydrolase | H2O + H+ + 2,5-Diamino-6-(5'-phosphoribosylamino)-4-pyrimidineone → NH3 + 5-Amino-6--5-phosphoribosylaminouracil | cytosol | 3.5.4.26 | CP033092_2_3386 | -
5-amino-6-(5-phosphoribitylamino)uracil:NADP+ 1'-oxidoreductase | NADP + 5-Amino-6--5-phosphoribitylaminouracil ⇌ H+ + NADPH + 5-Amino-6--5-phosphoribosylaminouracil | cytosol | 1.1.1.193 | CP033092_2_3386 | -
2,5-diamino-6-ribitylamino-4(3H)-pyrimidinone 5'-phosphate deaminase | H2O + H+ + 2,5-diamino-6-ribitylamino-4(3H)-pyrimidinone 5'-phosphate → NH3 + 5-Amino-6--5-phosphoribitylaminouracil | cytosol | 3.5.4.26 | CP033092_2_3386 | -
pyrimidine phosphatase | H2O + 5-Amino-6--5-phosphoribitylaminouracil → Phosphate + 4--1-D-Ribitylamino-5-aminouracil | cytosol | 3.1.3.104 | CP033092_2_3018 or CP033092_2_3040 or CP033092_2_4490 | -

Genes: CP033092_2_2503, CP033092_2_3386, CP033092_2_3018, CP033092_2_3040, CP033092_2_4490

Subsystem: toxoflavin biosynthesis